output_orthofinder_from_UTI89 (PaulineGHG/aucomana): UTP and CTP dephosphorylation I
Organism: an organism or community that the file does not name
5 reactions and 5 genes.

1. CTP synthetase (CTPSYN-RXN)
   ATP + L-glutamine + UTP + H2O → 2 H+ + ADP + phosphate + CTP + L-glutamate  (cytosol)
   Genes: LF82_1796

2. HAM1-like protein (RXN-12195)
   H2O + CTP → H+ + phosphate + CDP  (cytosol)
   Genes: LF82_1828

3. HAM1-like protein (RXN-12196)
   H2O + UTP → H+ + phosphate + UDP  (cytosol)
   Genes: LF82_1828

4. UDP-sugar hydrolase (5'-nucleotidase) (RXN-14025)
   UMP + H2O → uridine + phosphate  (cytosol)
   Genes: (LF82_626) or (LF82_623) or (LF82_2386)

5. UDP-sugar hydrolase (5'-nucleotidase) (RXN-14026)
   CMP + H2O → cytidine + phosphate  (cytosol)
   Genes: (LF82_626) or (LF82_623) or (LF82_2386)